A KEGG organism pathway
Organism: Marivivens sp. LCG002 (Prokaryotes > Bacteria > Alphaproteobacteria > Marivivens) (part 5 of 7)
The steps and any description are KEGG's general ones. This genome's genes are matched to them by orthology.

Further reactions:
- 3-Hydroxy-L-kynurenine <=> 3-Hydroxyanthranilate. 3-Hydroxy-L-kynurenine + H2O <=> 3-Hydroxyanthranilate + L-Alanine (R02668, EC 3.7.1.3). Catalysed by kynureninase: kynU (QQG91_09550).
- Glycine <=> Iminoglycine. Glycine + Oxygen <=> Iminoglycine + Hydrogen peroxide (R07463, EC 1.4.3.19). Catalysed by glycine oxidase: QQG91_00680.
- (Z)-But-2-ene-1,2,3-tricarboxylate <=> (2S,3R)-3-Hydroxybutane-1,2,3-tricarboxylate. (2S,3R)-3-Hydroxybutane-1,2,3-tricarboxylate <=> (Z)-But-2-ene-1,2,3-tricarboxylate + H2O (R04425, EC 4.2.1.99). Catalysed by aconitate hydratase A / 2-methylisocitrate dehydratase: acnA.
- L-Leucine <=> 4-Methyl-2-oxopentanoate. L-Leucine + 2-Oxoglutarate <=> 4-Methyl-2-oxopentanoate + L-Glutamate (R01090, EC 2.6.1.42). Catalysed by branched-chain amino acid aminotransferase: QQG91_05275, QQG91_13735.
- L-Galactose <=> L-Galactono-1,4-lactone. L-Galactose + NAD+ <=> L-Galactono-1,4-lactone + NADH + H+ (R07675, EC 1.1.1.122). Catalysed by D-threo-aldose 1-dehydrogenase: QQG91_14995, QQG91_15150.
- Oxaloacetate <=> L-Aspartate. L-Aspartate + 2-Oxoglutarate <=> Oxaloacetate + L-Glutamate (R00355, EC 2.6.1.1). Catalysed by aspartate aminotransferase: QQG91_09785.
- Glycine <=> 5-Aminolevulinate. Succinyl-CoA + Glycine <=> 5-Aminolevulinate + CoA + CO2 (R00830, EC 2.3.1.37). Catalysed by 5-aminolevulinate synthase: hemA (QQG91_04980), hemA (QQG91_10865).
- Sirohydrochlorin <=> Siroheme. Siroheme + 2 H+ <=> Fe2+ + Sirohydrochlorin (R02864, EC 4.99.1.4). Catalysed by uroporphyrin-III C-methyltransferase / precorrin-2 dehydrogenase / sirohydrochlorin ferrochelatase: cysG.
- Anthraniloyl-CoA <=> 2-Methylquinolin-4-ol. Anthraniloyl-CoA + 2 Malonyl-CoA <=> 2-Methylquinolin-4-ol + 3 CO2 + 3 CoA (R12049, EC 2.3.1.-). Catalysed by acyl carrier protein: QQG91_06985, QQG91_07575.
- Indoleglycerol phosphate <=> Indole. Indoleglycerol phosphate <=> Indole + D-Glyceraldehyde 3-phosphate (R02340, EC 4.2.1.20). Catalysed by tryptophan synthase alpha chain: trpA; tryptophan synthase beta chain: trpB.
- Acetate <=> Acetyl-CoA. ATP + Acetate + CoA <=> AMP + Diphosphate + Acetyl-CoA (R00235, EC 6.2.1.1). Catalysed by acetyl-CoA synthetase: acs (QQG91_08170), acs (QQG91_15515).
- L-Gulonate <=> L-Gulono-1,4-lactone. L-Gulono-1,4-lactone + H2O <=> L-Gulonate (R02933, EC 3.1.1.17). Catalysed by gluconolactonase: QQG91_15070.
- 5,10-Methylenetetrahydrofolate <=> 5-Methyltetrahydrofolate. 5-Methyltetrahydrofolate + NAD+ <=> 5,10-Methylenetetrahydrofolate + NADH + H+ (R07168, EC 1.5.1.54). Catalysed by methylenetetrahydrofolate reductase (NADH): QQG91_06115, metF (QQG91_10285).
- Thiamine <=> Thiamin diphosphate. ATP + Thiamine <=> AMP + Thiamin diphosphate (R00619, EC 2.7.6.2). Catalysed by thiamine pyrophosphokinase: QQG91_03940.
- UDP-N-acetyl-alpha-D-glucosamine <=> UDP-2-acetamido-4-dehydro-2,6-dideoxyglucose. UDP-N-acetyl-alpha-D-glucosamine <=> UDP-2-acetamido-4-dehydro-2,6-dideoxyglucose + H2O (R10266, EC 4.2.1.135). Catalysed by UDP-N-acetylglucosamine 4,6-dehydratase: QQG91_02965.
- 2-trans,6-trans-Farnesal <=> Farnesoic acid. 2-trans,6-trans-Farnesal + NAD+ + H2O <=> Farnesoic acid + NADH + H+ (R08146, EC 1.2.1.3). Catalysed by aldehyde dehydrogenase (NAD+): QQG91_13355, QQG91_15050.
- (S)-Malate <=> Glyoxylate. (S)-Malate + CoA <=> Acetyl-CoA + H2O + Glyoxylate (R00472, EC 2.3.3.9). Catalysed by malate synthase: QQG91_10645.
- 5-Hydroxyisourate <=> 5-Hydroxy-2-oxo-4-ureido-2,5-dihydro-1H-imidazole-5-carboxylate. 5-Hydroxyisourate + H2O <=> 5-Hydroxy-2-oxo-4-ureido-2,5-dihydro-1H-imidazole-5-carboxylate (R06601, EC 3.5.2.17). Catalysed by 5-hydroxyisourate hydrolase: uraH (QQG91_12550).
- (S)-Allantoin <=> Allantoate. (S)-Allantoin + H2O <=> Allantoate (R02425, EC 3.5.2.5). Catalysed by allantoinase: puuE (QQG91_12545).
- Maleic acid <=> Fumarate (R01087, EC 5.2.1.1). Catalysed by maleate isomerase: QQG91_06295.
- Starch <=> Maltodextrin. Starch + n H2O <=> (n+1) Maltodextrin (R11261, EC 3.2.1.68). Catalysed by isoamylase: glgX (QQG91_08265).
- L-Tryptophan <=> 7-Chloro-L-tryptophan. L-Tryptophan + FADH2 + Cl- + Oxygen + H+ <=> 7-Chloro-L-tryptophan + FAD + 2 H2O (R09570, EC 1.14.19.9). Catalysed by tryptophan 7-halogenase: QQG91_05225.
- L-Serine <=> O-Acetyl-L-serine. L-Serine + Acetyl-CoA <=> O-Acetyl-L-serine + CoA (R00586, EC 2.3.1.30). Catalysed by serine O-acetyltransferase: cysE (QQG91_07470).
- Ammonia <=> L-Glutamine. ATP + L-Glutamate + Ammonia <=> ADP + Orthophosphate + L-Glutamine (R00253, EC 6.3.1.2). Catalysed by glutamine synthetase: glnA (QQG91_07650), QQG91_09675, QQG91_09685, QQG91_11860.
- (2R)-3-Sulfolactate <=> 3-Sulfopyruvate. (2R)-3-Sulfolactate + NAD+ <=> 3-Sulfopyruvate + NADH + H+ (R07136, EC 1.1.1.37). Catalysed by malate dehydrogenase: mdh.
- 3-Oxopropanoate <=> Acetyl-CoA. 3-Oxopropanoate + CoA + NAD+ <=> Acetyl-CoA + CO2 + NADH + H+ (R00705, EC 1.2.1.18, 1.2.1.27). Catalysed by malonate-semialdehyde dehydrogenase (acetylating) / methylmalonate-semialdehyde dehydrogenase: QQG91_05100.
- 3-Oxopropanoate <=> Acetyl-CoA. 3-Oxopropanoate + CoA + NADP+ <=> Acetyl-CoA + CO2 + NADPH + H+ (R00706, EC 1.2.1.18). Catalysed by malonate-semialdehyde dehydrogenase (acetylating) / methylmalonate-semialdehyde dehydrogenase: QQG91_05100.
- O-Phospho-L-homoserine <=> L-Threonine. O-Phospho-L-homoserine + H2O <=> L-Threonine + Orthophosphate (R01466, EC 4.2.3.1). Catalysed by threonine synthase: thrC (QQG91_11580).
- Reduced FMN <=> FMN. Reduced FMN + NAD+ <=> FMN + NADH + H+ (R05705, EC 1.5.1.36, 1.5.1.42). Catalysed by flavin-dependent trigonelline monooxygenase, reductase component: QQG91_08385; sulfoquinovose monooxygenase component: QQG91_11180.
- Trimethylamine <=> 2-(Methylthio)ethanesulfonate. Trimethylamine + Coenzyme M <=> 2-(Methylthio)ethanesulfonate + Dimethylamine (R09124, EC 2.1.1.250). Catalysed by trimethylamine---corrinoid protein Co-methyltransferase: QQG91_02660, QQG91_06795.
- D-Galacturonate <=> D-Tagaturonate (R01983, EC 5.3.1.12). Catalysed by glucuronate isomerase: uxaC.
- Acetoacetate <=> (R)-3-Hydroxybutanoate. (R)-3-Hydroxybutanoate + NAD+ <=> Acetoacetate + NADH + H+ (R01361, EC 1.1.1.30). Catalysed by 3-hydroxybutyrate dehydrogenase: QQG91_06545.
- 3-Aminopropanal <=> beta-Alanine. 3-Aminopropanal + NAD+ + H2O <=> beta-Alanine + NADH + H+ (R00904, EC 1.2.1.3). Catalysed by aldehyde dehydrogenase (NAD+): QQG91_13355, QQG91_15050.
- Rhamnosyl-N-acetyl-glucosaminyl-decaprenyl diphosphate + UDP-alpha-D-galactofuranose <=> Glycolipid 3. UDP-alpha-D-galactofuranose + Rhamnosyl-N-acetyl-glucosaminyl-decaprenyl diphosphate <=> UDP + Glycolipid 3 (R12078, EC 2.4.1.287). Catalysed by rhamnopyranosyl-N-acetylglucosaminyl-diphospho-decaprenol beta-1,3/1,4-galactofuranosyltransferase: QQG91_14585.
- Glycolipid 3 <=> Glycolipid 4. UDP-alpha-D-galactofuranose + Glycolipid 3 <=> UDP + Glycolipid 4 (R12079, EC 2.4.1.287). Catalysed by rhamnopyranosyl-N-acetylglucosaminyl-diphospho-decaprenol beta-1,3/1,4-galactofuranosyltransferase: QQG91_14585.
- 1D-myo-Inositol 3-phosphate <=> myo-Inositol. 1D-myo-Inositol 3-phosphate + H2O <=> myo-Inositol + Orthophosphate (R01187, EC 3.1.3.25). Catalysed by myo-inositol-1(or 4)-monophosphatase: QQG91_10270, QQG91_13510.
- Agmatine <=> Putrescine. Agmatine + H2O <=> Putrescine + Urea (R01157, EC 3.5.3.11). Catalysed by agmatinase: speB (QQG91_05420).
- N4-Acetylaminobutanal <=> 4-Acetamidobutanoate. N4-Acetylaminobutanal + NAD+ + H2O <=> 4-Acetamidobutanoate + NADH + H+ (R05050, EC 1.2.1.3). Catalysed by aldehyde dehydrogenase (NAD+): QQG91_13355, QQG91_15050.
- gamma-L-Glutamylputrescine <=> gamma-Glutamyl-gamma-aminobutyraldehyde. gamma-L-Glutamylputrescine + H2O + Oxygen <=> gamma-Glutamyl-gamma-aminobutyraldehyde + Ammonia + Hydrogen peroxide (R07415, EC 1.4.3.-). Catalysed by gamma-glutamylputrescine oxidase: QQG91_09690, QQG91_11825.
- 3-Deoxy-D-manno-octulosonate <=> CMP-3-deoxy-D-manno-octulosonate. CTP + 3-Deoxy-D-manno-octulosonate <=> Diphosphate + CMP-3-deoxy-D-manno-octulosonate (R03351, EC 2.7.7.38). Catalysed by 3-deoxy-manno-octulosonate cytidylyltransferase (CMP-KDO synthetase): QQG91_02670.
- 6-Phospho-D-gluconate <=> 2-Dehydro-3-deoxy-6-phospho-D-gluconate. 6-Phospho-D-gluconate <=> 2-Dehydro-3-deoxy-6-phospho-D-gluconate + H2O (R02036, EC 4.2.1.12). Catalysed by phosphogluconate dehydratase: edd (QQG91_07285).
- D-Galactose <=> alpha-D-Galactose (R10619, EC 5.1.3.3). Catalysed by aldose 1-epimerase: QQG91_15480.
- 2-Oxo-2,3-dihydrofuran-5-acetate <=> 3-Oxoadipate. 2-Oxo-2,3-dihydrofuran-5-acetate + H2O <=> 3-Oxoadipate (R02991, EC 3.1.1.24). Catalysed by 3-oxoadipate enol-lactonase: pcaD (QQG91_01595).
- sn-Glycerol 3-phosphate <=> 1-Acyl-sn-glycerol 3-phosphate. sn-Glycerol 3-phosphate + Acyl-CoA <=> 1-Acyl-sn-glycerol 3-phosphate + CoA (R00851, EC 2.3.1.15). Catalysed by glycerol-3-phosphate O-acyltransferase: QQG91_11085.
- 1-Acyl-sn-glycerol 3-phosphate <=> Phosphatidate. Phosphatidate + CoA <=> 1-Acyl-sn-glycerol 3-phosphate + Acyl-CoA (R02241, EC 2.3.1.51). Catalysed by 1-acyl-sn-glycerol-3-phosphate acyltransferase: QQG91_12785.
- dTDP-3-oxo-4,6-dideoxy-D-glucose <=> dTDP-3-amino-3,4,6-trideoxy-D-glucose. dTDP-3-oxo-4,6-dideoxy-D-glucose + L-Glutamate <=> dTDP-3-amino-3,4,6-trideoxy-D-glucose + 2-Oxoglutarate (R06426, EC 2.6.1.106). Catalysed by dTDP-3-amino-3,4,6-trideoxy-alpha-D-glucose transaminase: QQG91_02920.
- 2,5-Dioxopentanoate <=> 2-Oxoglutarate. 2,5-Dioxopentanoate + NADP+ + H2O <=> 2-Oxoglutarate + NADPH + H+ (R00264, EC 1.2.1.26, 1.2.1.3). Catalysed by aldehyde dehydrogenase (NAD+): QQG91_13355, QQG91_15050; 2,5-dioxopentanoate dehydrogenase: QQG91_03575.
- (S)-1-Pyrroline-5-carboxylate <=> L-Proline. L-Proline + NAD+ <=> (S)-1-Pyrroline-5-carboxylate + NADH + H+ (R01248, EC 1.5.1.2). Catalysed by pyrroline-5-carboxylate reductase: QQG91_01695, proC.
- 4-Amino-5-hydroxymethyl-2-methylpyrimidine diphosphate + 4-Methyl-5-(2-phosphooxyethyl)thiazole <=> Thiamin monophosphate. 4-Amino-5-hydroxymethyl-2-methylpyrimidine diphosphate + 4-Methyl-5-(2-phosphooxyethyl)thiazole <=> Diphosphate + Thiamin monophosphate (R03223, EC 2.5.1.3). Catalysed by thiamine-phosphate pyrophosphorylase: QQG91_06480.
- Prephenate <=> 3-(4-Hydroxyphenyl)pyruvate. Prephenate + NAD+ <=> 3-(4-Hydroxyphenyl)pyruvate + CO2 + NADH + H+ (R01728, EC 1.3.1.12). Catalysed by cyclohexadieny/prephenate dehydrogenase: QQG91_10610.
- Succinate semialdehyde <=> Succinate. Succinate semialdehyde + NAD+ + H2O <=> Succinate + NADH + H+ (R00713, EC 1.2.1.16). Catalysed by succinate-semialdehyde dehydrogenase / glutarate-semialdehyde dehydrogenase: QQG91_01495.
- Succinate semialdehyde <=> Succinate. Succinate semialdehyde + NADP+ + H2O <=> Succinate + NADPH + H+ (R00714, EC 1.2.1.16, 1.2.1.79). Catalysed by succinate-semialdehyde dehydrogenase / glutarate-semialdehyde dehydrogenase: QQG91_01495.
- Pectin <=> Pectate. Pectin + n H2O <=> n Methanol + Pectate (R02362, EC 3.1.1.11). Catalysed by pectinesterase: QQG91_01885.
- L-Arogenate <=> L-Phenylalanine. L-Arogenate <=> L-Phenylalanine + H2O + CO2 (R00691, EC 4.2.1.51). Catalysed by prephenate dehydratase: QQG91_12640.
- UDP-glucose <=> UDP-6-sulfoquinovose. UDP-glucose + Sulfite <=> UDP-6-sulfoquinovose + H2O (R05775, EC 3.13.1.1). Catalysed by UDP-sulfoquinovose synthase: QQG91_05705.
- 6-Dehydro-D-glucose <=> D-Glucose. D-Glucose + NADP+ <=> 6-Dehydro-D-glucose + NADPH + H+ (R12997, EC 1.1.1.432). Catalysed by 6-dehydroglucose reductase: QQG91_11175.
- N-Acetyl-D-glucosamine <=> N-Acetyl-D-glucosamine 6-phosphate. ATP + N-Acetyl-D-glucosamine <=> ADP + N-Acetyl-D-glucosamine 6-phosphate (R01201, EC 2.7.1.59). Catalysed by N-acetylglucosamine kinase: QQG91_03565.
- Choline <=> Betaine aldehyde. Choline + Acceptor <=> Betaine aldehyde + Reduced acceptor (R01025, EC 1.1.99.1). Catalysed by choline dehydrogenase: betA (QQG91_10080).
- D-Glucose 1-phosphate <=> D-Glucose 6-phosphate (R08639, EC 5.4.2.2). Catalysed by phosphoglucomutase: QQG91_08270.
- Ubiquinone + NADH + H+ => Ubiquinol + NAD+. Ubiquinone + NADH + H+ + 4 H+ <=> Ubiquinol + NAD+ + 4 H+ (R11945, EC 7.1.1.2). Catalysed by NADH-quinone oxidoreductase subunit E: nuoE (QQG91_04445); NADH-quinone oxidoreductase subunit F: nuoF (QQG91_04460); NADH-quinone oxidoreductase subunit G: nuoG (QQG91_04480); NADH-quinone oxidoreductase subunit H: nuoH (QQG91_04490); NADH-quinone oxidoreductase subunit I: nuoI (QQG91_04495); NADH-quinone oxidoreductase subunit J: QQG91_04505; NADH-quinone oxidoreductase subunit K: nuoK (QQG91_04510); NADH-quinone oxidoreductase subunit L: nuoL (QQG91_04515); NADH-quinone oxidoreductase subunit M: QQG91_04520; NADH-quinone oxidoreductase subunit N: nuoN (QQG91_04525).
- D-Ribose 5-phosphate <=> 5-Phospho-alpha-D-ribose 1-diphosphate. ATP + D-Ribose 5-phosphate <=> AMP + 5-Phospho-alpha-D-ribose 1-diphosphate (R01049, EC 2.7.6.1). Catalysed by ribose-phosphate pyrophosphokinase: QQG91_10530.
- Thiosulfate <=> Sulfate. Thiosulfate + 5 H2O + 8 Ferricytochrome c <=> 2 Sulfate + 8 Ferrocytochrome c + 10 H+ (R10151). Catalysed by L-cysteine S-thiosulfotransferase: soxA (QQG91_10890); L-cysteine S-thiosulfotransferase: soxX (QQG91_10905); S-sulfosulfanyl-L-cysteine sulfohydrolase: soxB (QQG91_10885); sulfane dehydrogenase subunit SoxC: soxC (QQG91_10880); sulfur-oxidizing protein SoxY: soxY (QQG91_10900); sulfur-oxidizing protein SoxZ: soxZ (QQG91_10895); S-disulfanyl-L-cysteine oxidoreductase SoxD: QQG91_10875.
- 2-Oxoadipate <=> Glutaryl-CoA. 2-Oxoadipate + CoA + NAD+ <=> Glutaryl-CoA + CO2 + NADH + H+ (R01933, EC 1.2.1.-). Catalysed by dihydrolipoyl dehydrogenase: lpdA; 2-oxoglutarate dehydrogenase E2 component (dihydrolipoamide succinyltransferase): odhB.
- 3-Dehydroshikimate <=> 3,4-Dihydroxybenzoate. 3-Dehydroshikimate <=> 3,4-Dihydroxybenzoate + H2O (R01627, EC 4.2.1.118). Catalysed by 3-dehydroshikimate dehydratase: QQG91_14930.
- Malonyl-[acyl-carrier protein] + Hexadecanoyl-[acp] <=> 3-Oxostearoyl-[acp]. Hexadecanoyl-[acp] + Malonyl-[acyl-carrier protein] <=> 3-Oxostearoyl-[acp] + Acyl-carrier protein + CO2 (R07762, EC 2.3.1.179, 2.3.1.41). Catalysed by 3-oxoacyl-[acyl-carrier-protein] synthase I: fabB; 3-oxoacyl-[acyl-carrier-protein] synthase II: fabF.
- 3-Oxostearoyl-[acp] <=> (3R)-3-Hydroxyoctadecanoyl-[acyl-carrier protein]. 3-Oxostearoyl-[acp] + NADPH + H+ <=> (3R)-3-Hydroxyoctadecanoyl-[acyl-carrier protein] + NADP+ (R07763, EC 1.1.1.100). Catalysed by 3-oxoacyl-[acyl-carrier protein] reductase: QQG91_04570, fabG.
- (3R)-3-Hydroxyoctadecanoyl-[acyl-carrier protein] <=> (2E)-Octadecenoyl-[acp]. (3R)-3-Hydroxyoctadecanoyl-[acyl-carrier protein] <=> (2E)-Octadecenoyl-[acp] + H2O (R07764, EC 2.3.1.-, 4.2.1.-). Catalysed by 3-hydroxyacyl-[acyl-carrier-protein] dehydratase: fabZ.
- (2E)-Octadecenoyl-[acp] <=> Octadecanoyl-[acyl-carrier protein]. (2E)-Octadecenoyl-[acp] + NADH + H+ <=> Octadecanoyl-[acyl-carrier protein] + NAD+ (R07765, EC 1.3.1.9). Catalysed by enoyl-[acyl-carrier protein] reductase I: QQG91_01620, fabI.
- Retinol <=> Retinal. Retinol + NAD+ <=> Retinal + NADH + H+ (R02124, EC 1.1.1.1). Catalysed by S-(hydroxymethyl)glutathione dehydrogenase / alcohol dehydrogenase: QQG91_00325.
- CoA <=> Acyl-carrier protein. CoA + Apo-[acyl-carrier protein] <=> Adenosine 3',5'-bisphosphate + Acyl-carrier protein (R01625, EC 2.7.8.7). Catalysed by holo-[acyl-carrier protein] synthase: acpS (QQG91_00945).
- Pantetheine 4'-phosphate <=> Dephospho-CoA. Dephospho-CoA + H2O <=> Pantetheine 4'-phosphate + AMP (R03036, EC 3.6.1.9). Catalysed by nucleoside triphosphate diphosphatase: mazG (QQG91_05410).
- Acetoacetyl-CoA <=> (S)-3-Hydroxybutanoyl-CoA. (S)-3-Hydroxybutanoyl-CoA + NADP+ <=> Acetoacetyl-CoA + NADPH + H+ (R01976, EC 1.1.1.157). Catalysed by 3-hydroxybutyryl-CoA dehydrogenase: QQG91_01025.
- (S)-3-Hydroxybutanoyl-CoA <=> (R)-3-Hydroxybutanoyl-CoA (R03276, EC 5.1.2.3). Catalysed by 3-hydroxyacyl-CoA dehydrogenase / enoyl-CoA hydratase / 3-hydroxybutyryl-CoA epimerase: QQG91_03255.
- (R)-3-Hydroxybutanoyl-CoA <=> Poly-beta-hydroxybutyrate. n (R)-3-Hydroxybutanoyl-CoA <=> Poly-beta-hydroxybutyrate + n CoA (R04254, EC 2.3.1.304). Catalysed by poly[(R)-3-hydroxyalkanoate] polymerase subunit PhaC: phaC (QQG91_09705).
- Poly-beta-hydroxybutyrate <=> (R)-3-((R)-3-Hydroxybutanoyloxy)butanoate. Poly-beta-hydroxybutyrate + H2O <=> Poly[(R)-3-hydroxybutanoate]x + (R)-3-((R)-3-Hydroxybutanoyloxy)butanoate (R05118, EC 3.1.1.75). Catalysed by poly(3-hydroxybutyrate) depolymerase: phaZ (QQG91_09710).
- Methylmalonate <=> (R)-Methylmalonyl-CoA. Methylmalonate + CoA + ATP <=> (R)-Methylmalonyl-CoA + AMP + Diphosphate (R03383, EC 6.2.1.-). Catalysed by malonyl-CoA/methylmalonyl-CoA synthetase: QQG91_00375.
- L-Glutamate <=> L-Glutamine. L-Glutamine + H2O <=> L-Glutamate + Ammonia (R00256, EC 3.5.1.2, 6.3.5.5). Catalysed by carbamoyl-phosphate synthase large subunit: carB; carbamoyl-phosphate synthase small subunit: carA; phosphoribosylformylglycinamidine synthase subunit PurQ / glutaminase: purQ.
- L-Glutamate <=> D-Glutamate (R00260, EC 5.1.1.3). Catalysed by glutamate racemase: murI (QQG91_05515).
- 2-Oxoglutarate <=> L-Glutamate. 2 L-Glutamate + NADP+ <=> L-Glutamine + 2-Oxoglutarate + NADPH + H+ (R00114, EC 1.4.1.13). Catalysed by glutamate synthase (NADPH) large chain: gltB; glutamate synthase (NADPH) small chain: QQG91_13775.
- L-Glutamate <=> (S)-1-Pyrroline-5-carboxylate. (S)-1-Pyrroline-5-carboxylate + NAD+ + 2 H2O <=> L-Glutamate + NADH + H+ (R00707, EC 1.2.1.88). Catalysed by RHH-type transcriptional regulator, proline utilization regulon repressor / proline dehydrogenase / delta 1-pyrroline-5-carboxylate dehydrogenase: putA.
- (4R)-4-Hydroxy-2-oxoglutarate <=> L-erythro-4-Hydroxyglutamate. L-erythro-4-Hydroxyglutamate + 2-Oxoglutarate <=> (4R)-4-Hydroxy-2-oxoglutarate + L-Glutamate (R05052, EC 2.6.1.1). Catalysed by aspartate aminotransferase: QQG91_09785.
- L-erythro-4-Hydroxyglutamate <=> L-1-Pyrroline-3-hydroxy-5-carboxylate. L-1-Pyrroline-3-hydroxy-5-carboxylate + NAD+ + 2 H2O <=> L-erythro-4-Hydroxyglutamate + NADH + H+ (R04444, EC 1.2.1.88). Catalysed by RHH-type transcriptional regulator, proline utilization regulon repressor / proline dehydrogenase / delta 1-pyrroline-5-carboxylate dehydrogenase: putA.
- L-erythro-4-Hydroxyglutamate <=> L-1-Pyrroline-3-hydroxy-5-carboxylate. L-1-Pyrroline-3-hydroxy-5-carboxylate + NADP+ + 2 H2O <=> L-erythro-4-Hydroxyglutamate + NADPH + H+ (R04445, EC 1.2.1.88). Catalysed by RHH-type transcriptional regulator, proline utilization regulon repressor / proline dehydrogenase / delta 1-pyrroline-5-carboxylate dehydrogenase: putA.
- L-erythro-4-Hydroxyglutamate <=> L-4-Hydroxyglutamate semialdehyde. L-erythro-4-Hydroxyglutamate + NADH + H+ <=> L-4-Hydroxyglutamate semialdehyde + NAD+ + H2O (R05051, EC 1.2.1.88). Catalysed by RHH-type transcriptional regulator, proline utilization regulon repressor / proline dehydrogenase / delta 1-pyrroline-5-carboxylate dehydrogenase: putA.
- (4R)-4-Hydroxy-2-oxoglutarate <=> L-erythro-4-Hydroxyglutamate. D-Aspartate + (4R)-4-Hydroxy-2-oxoglutarate <=> Oxaloacetate + L-erythro-4-Hydroxyglutamate (R05053, EC 2.6.1.21). Catalysed by D-alanine transaminase: QQG91_12755.
- Glyoxylate <=> Glycolate. Glycolate + Acceptor <=> Glyoxylate + Reduced acceptor (R00476, EC 1.1.99.14). Catalysed by glycolate dehydrogenase FAD-linked subunit: QQG91_01460; glycolate dehydrogenase FAD-binding subunit: QQG91_01455; glycolate dehydrogenase iron-sulfur subunit: glcF.
- L-Serine + Glyoxylate <=> Glycine + Hydroxypyruvate. L-Serine + Pyruvate <=> Hydroxypyruvate + L-Alanine (R00585, EC 2.6.1.51). Catalysed by alanine-glyoxylate transaminase / serine-glyoxylate transaminase / serine-pyruvate transaminase: QQG91_10305.
- Hydroxypyruvate <=> 2-Hydroxy-3-oxopropanoate (R01394, EC 5.3.1.22). Catalysed by hydroxypyruvate isomerase: QQG91_03200.
- Glycine <=> L-Threonine. L-Threonine <=> Glycine + Acetaldehyde (R00751, EC 4.1.2.48). Catalysed by threonine aldolase: QQG91_10515.
- Acetate <=> Acetyl adenylate. ATP + Acetate <=> Diphosphate + Acetyl adenylate (R00316, EC 6.2.1.1). Catalysed by acetyl-CoA synthetase: acs.
- Acetyl adenylate <=> Acetyl-CoA. Acetyl adenylate + CoA <=> AMP + Acetyl-CoA (R00236, EC 6.2.1.1). Catalysed by acetyl-CoA synthetase: acs.
- Acetaldehyde <=> Acetate. Acetaldehyde + NAD+ + H2O <=> Acetate + NADH + H+ (R00710, EC 1.2.1.3). Catalysed by aldehyde dehydrogenase (NAD+): QQG91_13355, QQG91_15050.
- Acetaldehyde <=> Acetate. Acetaldehyde + NADP+ + H2O <=> Acetate + NADPH + H+ (R00711, EC 1.2.1.-). Catalysed by aldehyde dehydrogenase: QQG91_12285.
- alpha-D-Ribose 1,2-cyclic phosphate 5-phosphate <=> D-Ribose 1,5-bisphosphate. alpha-D-Ribose 1,2-cyclic phosphate 5-phosphate + H2O <=> D-Ribose 1,5-bisphosphate (R10205, EC 3.1.4.55). Catalysed by phosphoribosyl 1,2-cyclic phosphate phosphodiesterase: QQG91_09260.
- Pyruvate <=> (R)-Lactate. (R)-Lactate + 2 Ferricytochrome c <=> Pyruvate + 2 Ferrocytochrome c + 2 H+ (R00197, EC 1.1.2.4). Catalysed by D-lactate dehydrogenase (cytochrome): QQG91_04240, QQG91_12055, QQG91_15015.
- Pyruvate <=> Acetyl-CoA. Pyruvate + CoA + NAD+ <=> Acetyl-CoA + CO2 + NADH + H+ (R00209, EC 1.2.1.104). Catalysed by pyruvate dehydrogenase E1 component subunit alpha: pdhA (QQG91_07450); pyruvate dehydrogenase E1 component subunit beta: QQG91_07455; dihydrolipoyl dehydrogenase: lpdA; pyruvate dehydrogenase E2 component (dihydrolipoyllysine-residue acetyltransferase): QQG91_07460.
- Pyruvate <=> L-Cysteine. L-Cysteine + H2O <=> Hydrogen sulfide + Pyruvate + Ammonia (R00782, EC 4.4.1.13). Catalysed by cysteine-S-conjugate beta-lyase: QQG91_00855.
- L-Cystine <=> Thiocysteine. L-Cystine + H2O <=> Pyruvate + Ammonia + Thiocysteine (R02408, EC 4.4.1.13). Catalysed by cysteine-S-conjugate beta-lyase: QQG91_00855.
- L-Cysteate <=> 3-Sulfopyruvate. L-Cysteate + 2-Oxoglutarate <=> 3-Sulfopyruvate + L-Glutamate (R02433, EC 2.6.1.1). Catalysed by aspartate aminotransferase: QQG91_09785.
- Pyruvate <=> D-Alanine. D-Alanine + 2-Oxoglutarate <=> Pyruvate + D-Glutamate (R01148, EC 2.6.1.21). Catalysed by D-alanine transaminase: QQG91_12755.
- D-Alanine <=> D-Alanyl-D-alanine. ATP + 2 D-Alanine <=> ADP + Orthophosphate + D-Alanyl-D-alanine (R01150, EC 6.3.2.4). Catalysed by D-alanine-D-alanine ligase: QQG91_04205.
- Pyruvate <=> D-Alanine. D-Amino acid + Pyruvate <=> 2-Oxo acid + D-Alanine (R01344, EC 2.6.1.21). Catalysed by D-alanine transaminase: QQG91_12755.
- Pyruvate <=> Mercaptopyruvate. Mercaptopyruvate + Thioredoxin <=> Hydrogen sulfide + Pyruvate + Thioredoxin disulfide (R03105, EC 2.8.1.2). Catalysed by thiosulfate/3-mercaptopyruvate sulfurtransferase: sseA (QQG91_00640).
- 3-Sulfinylpyruvate <=> 3-Sulfino-L-alanine. 3-Sulfino-L-alanine + 2-Oxoglutarate <=> 3-Sulfinylpyruvate + L-Glutamate (R02619, EC 2.6.1.1). Catalysed by aspartate aminotransferase: QQG91_09785.
- L-Cysteine + [Enzyme]-cysteine <=> [Enzyme]-S-sulfanylcysteine. [Enzyme]-cysteine + L-Cysteine <=> [Enzyme]-S-sulfanylcysteine + L-Alanine (R07460, EC 2.8.1.7). Catalysed by cysteine desulfurase: QQG91_07060.
- Taurine <=> Sulfoacetaldehyde. Taurine + Pyruvate <=> Sulfoacetaldehyde + L-Alanine (R05652, EC 2.6.1.77). Catalysed by taurine-pyruvate aminotransferase: QQG91_02090.
- Mercaptopyruvate <=> L-Cysteine. L-Cysteine + 2-Oxoglutarate <=> Mercaptopyruvate + Glutamate (R00896, EC 2.6.1.1). Catalysed by aspartate aminotransferase: QQG91_09785.
- Phosphoenolpyruvate <=> Pyruvate. Nucleoside triphosphate + Pyruvate <=> NDP + Phosphoenolpyruvate (R02320, EC 2.7.1.40). Catalysed by pyruvate kinase: pyk.
- Oxaloacetate <=> L-Aspartate. L-Aspartate + H2O + Oxygen <=> Oxaloacetate + Ammonia + Hydrogen peroxide (R00357, EC 1.4.3.16). Catalysed by L-aspartate oxidase: QQG91_14650.
- Glyoxylate <=> Glycolate. Glycolate + NAD+ <=> Glyoxylate + NADH + H+ (R00717, EC 1.1.1.26). Catalysed by glyoxylate reductase: QQG91_04340.
- 2-Oxoglutarate <=> Succinyl-CoA. 2-Oxoglutarate + CoA + NAD+ <=> Succinyl-CoA + CO2 + NADH + H+ (R08549, EC 1.2.1.105). Catalysed by 2-oxoglutarate dehydrogenase E1 component: QQG91_11245; dihydrolipoyl dehydrogenase: lpdA; 2-oxoglutarate dehydrogenase E2 component (dihydrolipoamide succinyltransferase): odhB.
- D-Glutamate <=> D-Glutamine. D-Glutamine + H2O <=> D-Glutamate + Ammonia (R01579, EC 3.5.1.2). Catalysed by phosphoribosylformylglycinamidine synthase subunit PurQ / glutaminase: purQ.
- Long-chain acyl-[acyl-carrier protein] <=> 5'-Methylthioadenosine. Acyl-[acyl-carrier protein] + S-Adenosyl-L-methionine <=> Acyl-carrier protein + 5'-Methylthioadenosine + N-Acyl-L-homoserine lactone (R08940, EC 2.3.1.184). Catalysed by acyl homoserine lactone synthase: QQG91_11070.
- Succinate semialdehyde <=> 2,4-Dihydroxyhept-2-enedioate. Succinate semialdehyde + Pyruvate <=> 2,4-Dihydroxyhept-2-enedioate (R01647, EC 4.1.2.52). Catalysed by 4-hydroxy-2-oxoheptanedioate aldolase: QQG91_14520.
- 4-Hydroxybutanoic acid <=> Succinate semialdehyde. 4-Hydroxybutanoic acid + NAD+ <=> Succinate semialdehyde + NADH + H+ (R01644, EC 1.1.1.61). Catalysed by 4-hydroxybutyrate dehydrogenase: QQG91_07150.
- 2-Methylprop-2-enoyl-CoA <=> (S)-3-Hydroxyisobutyryl-CoA. 2-Methylprop-2-enoyl-CoA + H2O <=> (S)-3-Hydroxyisobutyryl-CoA (R04224, EC 4.2.1.17). Catalysed by 3-hydroxyacyl-CoA dehydrogenase / enoyl-CoA hydratase / 3-hydroxybutyryl-CoA epimerase: QQG91_03255.
- (S)-3-Hydroxyisobutyrate <=> (S)-Methylmalonate semialdehyde. (S)-3-Hydroxyisobutyrate + NAD+ <=> (S)-Methylmalonate semialdehyde + NADH + H+ (R05066, EC 1.1.1.31). Catalysed by 3-hydroxyisobutyrate dehydrogenase: mmsB (QQG91_05085).
- (S)-Methylmalonate semialdehyde <=> Propanoyl-CoA. (S)-Methylmalonate semialdehyde + CoA + NAD+ <=> Propanoyl-CoA + CO2 + NADH + H+ (R00935, EC 1.2.1.27). Catalysed by malonate-semialdehyde dehydrogenase (acetylating) / methylmalonate-semialdehyde dehydrogenase: QQG91_05100.
- (S)-Methylmalonate semialdehyde <=> Methylmalonate. (S)-Methylmalonate semialdehyde + NAD+ + H2O <=> Methylmalonate + NADH + H+ (R03869, EC 1.2.1.3). Catalysed by aldehyde dehydrogenase (NAD+): QQG91_13355, QQG91_15050.
- D-Phenylalanine <=> Phenylpyruvate. D-Phenylalanine + 2-Oxoglutarate <=> Phenylpyruvate + D-Glutamate (R01582, EC 2.6.1.21). Catalysed by D-alanine transaminase: QQG91_12755.
- 2,5-Dihydroxybenzoate <=> Maleylpyruvate. 2,5-Dihydroxybenzoate + Oxygen <=> Maleylpyruvate (R02656, EC 1.13.11.4). Catalysed by gentisate 1,2-dioxygenase: QQG91_01950.
- 3-Fumarylpyruvate <=> Fumarate + Pyruvate. 3-Fumarylpyruvate + H2O <=> Fumarate + Pyruvate (R01085, EC 3.7.1.20). Catalysed by fumarylpyruvate hydrolase: QQG91_01955.
- L-Phenylalanine <=> 2-Phenylacetamide. L-Phenylalanine + Oxygen <=> 2-Phenylacetamide + CO2 (R00698, EC 1.11.1.21). Catalysed by catalase-peroxidase: katG (QQG91_02850).
- Mandelonitrile <=> Prunasin. Prunasin + H2O <=> Mandelonitrile + D-Glucose (R02558, EC 3.2.1.21). Catalysed by beta-glucosidase: QQG91_12025.
- Prunasin <=> Amygdalin. Prunasin + D-Glucose <=> Amygdalin + H2O (R02985, EC 3.2.1.21). Catalysed by beta-glucosidase: QQG91_12025.
- Quercetin <=> Isoquercitrin. Isoquercitrin + H2O <=> Quercetin + beta-D-Glucose (R13065, EC 3.2.1.21). Catalysed by beta-glucosidase: QQG91_12025.
- Ferulate <=> Feruloyl-CoA. Ferulate + CoA + ATP <=> Feruloyl-CoA + Products of ATP breakdown (R05744, EC 6.2.1.34). Catalysed by trans-feruloyl-CoA synthase: QQG91_02000.
- 4-Coumaryl alcohol <=> p-Hydroxyphenyl lignin (R04007, EC 1.11.1.21). Catalysed by catalase-peroxidase: katG.
- Coniferyl alcohol <=> Guaiacyl lignin (R02596, EC 1.11.1.21). Catalysed by catalase-peroxidase: katG.
- Sinapyl alcohol <=> Syringyl lignin (R03919, EC 1.11.1.21). Catalysed by catalase-peroxidase: katG.
- Itaconate <=> Itaconyl-CoA. ATP + Itaconate + CoA <=> ADP + Orthophosphate + Itaconyl-CoA (R02404, EC 6.2.1.5). Catalysed by succinyl-CoA synthetase alpha subunit: sucD; succinyl-CoA synthetase beta subunit: sucC.
- 2-Deoxy-5-keto-D-gluconic acid 6-phosphate <=> 2-Deoxy-5-keto-D-gluconic acid. 2-Deoxy-5-keto-D-gluconic acid + ATP <=> 2-Deoxy-5-keto-D-gluconic acid 6-phosphate + ADP (R05661, EC 2.7.1.92). Catalysed by 5-dehydro-2-deoxygluconokinase: iolC (QQG91_03020), iolC (QQG91_14895).
- GTP <=> GMP. GTP + H2O <=> GMP + Diphosphate (R00426, EC 3.6.1.9). Catalysed by nucleoside triphosphate diphosphatase: mazG.
- GTP <=> Guanosine 3'-diphosphate 5'-triphosphate. ATP + GTP <=> AMP + Guanosine 3'-diphosphate 5'-triphosphate (R00429, EC 2.7.6.5). Catalysed by GTP diphosphokinase / guanosine-3',5'-bis(diphosphate) 3'-diphosphatase: QQG91_00930.
- Guanosine 3'-diphosphate 5'-triphosphate <=> Guanosine 3',5'-bis(diphosphate). Guanosine 3'-diphosphate 5'-triphosphate + H2O <=> Guanosine 3',5'-bis(diphosphate) + Orthophosphate (R03409, EC 3.6.1.11, 3.6.1.40). Catalysed by exopolyphosphatase / guanosine-5'-triphosphate,3'-diphosphate pyrophosphatase: QQG91_06125, QQG91_09985.
- Guanosine 3',5'-bis(diphosphate) <=> GDP. Guanosine 3',5'-bis(diphosphate) + H2O <=> GDP + Diphosphate (R00336, EC 3.1.7.2). Catalysed by GTP diphosphokinase / guanosine-3',5'-bis(diphosphate) 3'-diphosphatase: QQG91_00930.
- GDP <=> GTP. GTP + Pyruvate <=> GDP + Phosphoenolpyruvate (R00430, EC 2.7.1.40). Catalysed by pyruvate kinase: pyk.
- Guanine <=> GMP. GMP + Diphosphate <=> Guanine + 5-Phospho-alpha-D-ribose 1-diphosphate (R01229, EC 2.4.2.22, 2.4.2.8). Catalysed by hypoxanthine phosphoribosyltransferase: hpt (QQG91_06760); xanthine phosphoribosyltransferase: gpt (QQG91_05180).
- Xanthine <=> Xanthosine 5'-phosphate. Xanthosine 5'-phosphate + Diphosphate <=> Xanthine + 5-Phospho-alpha-D-ribose 1-diphosphate (R02142, EC 2.4.2.22, 2.4.2.8). Catalysed by hypoxanthine phosphoribosyltransferase: hpt; xanthine phosphoribosyltransferase: gpt.
- Xanthosine 5'-phosphate <=> Xanthosine. Xanthosine 5'-phosphate + H2O <=> Xanthosine + Orthophosphate (R02719, EC 3.1.3.5). Catalysed by 5'/3'-nucleotidase: surE; 5'-nucleotidase / UDP-sugar diphosphatase: QQG91_03320.
- Xanthosine <=> Xanthine. Xanthosine + Orthophosphate <=> Xanthine + alpha-D-Ribose 1-phosphate (R02297, EC 2.4.2.1). Catalysed by purine-nucleoside phosphorylase: QQG91_11050.

The pathway described above: Metabolic pathways - Marivivens sp. LCG002
KEGG pathway malc01100
